657310.3 (emmamglass/PATHGENN): Benzoate degradation
Organism: Enterococcus faecalis
8 reactions and 7 genes.
The model file names no subsystems; reactions are grouped by the subsystem or pathway that their identifiers have in BiGG, VMH, KEGG or MetaCyc, so a group may be only a fragment of its pathway.
Gene identifiers with a prefix, such as efi:OG1RF_10387, appear to be sequence matches in KEGG and can belong to other species.

1. Catechol:oxygen 2,3-oxidoreductase(decyclizing) (rxn00587_c), EC 1.13.11.2
   Catechol + O2 → 2-Hydroxymuconic semialdehyde + H+  (cytosol)
   Genes: efi:OG1RF_10387 or ene:ENT_17690

2. 2,3-dihydroxybenzenesulfonate 2,3-dioxygenase (rxn07602_c), EC 1.13.11.2
   3-Sulfocatechol + H2O + O2 → 2-Hydroxymuconate + 2 H+ + Sulfite  (cytosol)
   Genes: efi:OG1RF_10387 or ene:ENT_17690

3. 4-oxalocrotonate tautomerase (rxn02788_c), EC 5.3.2.-, 5.3.2.6
   2-Hydroxymuconate ⇌ 4-Oxalocrotonate  (cytosol)
   Genes: efa:EF2859

4. 2,5-Dihydro-5-oxofuran-2-acetate lyase (decyclizing) (rxn15641_c), EC 5.5.1.1
   cis,cis-Muconate + H+ ⇌ (+)-Muconolactone  (cytosol)
   Genes: psuu:Psuf_018500

5. 4-Carboxymuconolactone carboxy-lyase (rxn02483_c), EC 4.1.1.44
   4-Carboxymuconolactone + H+ → CO2 + 3-oxoadipate-enol-lactone  (cytosol)
   Genes: llj:LG36_0836

6. 4-Carboxymethylbut-3-en-4-olide enol-lactonohydrolase (rxn02144_c), EC 3.1.1.24
   3-oxoadipate-enol-lactone + H2O ⇌ 3-Oxoadipate + H+  (cytosol)
   Genes: pre:PCA10_17250

7. 4-Carboxy-2-Hydroxymuconate Semialdehyde Hemiacetal:Nadp+ 2-Oxidoreductase (rxn02982_c), EC 1.1.1.312, 1.2.1.45
   2-Hydroxy-2-hydropyrone-4,6-dicarboxylate + NADP ⇌ 2-Pyrone-4,6-dicarboxylate + NADPH + H+  (cytosol)
   Genes: aaw:AVL56_08855

8. 2-Hydroxy-2-hydropyrone-4,6-dicarboxylate:NAD+ 6-oxidoreductase (rxn02981_c), EC 1.1.1.312, 1.2.1.45
   2-Hydroxy-2-hydropyrone-4,6-dicarboxylate + NAD ⇌ NADH + H+ + 2-Pyrone-4,6-dicarboxylate  (cytosol)
   Genes: aaw:AVL56_08855